One subsystem of blankName (saracardoso/Metabolic_Models), a genome-scale metabolic model of Homo sapiens: 17 reactions and 27 genes.

1. MAR00454, EC 2.7.1.28
   ATP + glyceraldehyde → ADP + GAP + H+  (cytosol)
   Evidence: PMID 12125098 Closed in the default model.

2. MAR04315, EC 1.1.1.14
   D-glucitol + NAD+ ⇌ fructose + H+ + NADH  (cytosol)
   Genes: SORD

3. MAR04319, EC 2.7.1.1
   ATP + fructose → ADP + fructose-6-phosphate + H+  (cytosol)
   Genes: HKDC1 or HK1 or HK2 or HK3
   Evidence: PMID 16906315, 7061426, 7150652, 8717435 Closed in the default model.

4. MAR04297, EC 2.7.1.105
   ATP + fructose-6-phosphate → ADP + fructose-2,6-bisphosphate + H+  (cytosol)
   Genes: PFKFB4 or PFKFB2 or PFKFB1 or PFKFB3
   Evidence: PMID 7506254, 7688733 Closed in the default model.

5. MAR04706, EC 3.1.3.46, 3.1.3.11
   fructose-2,6-bisphosphate + H2O → fructose-6-phosphate + Pi  (cytosol)
   Genes: TIGAR or DLX4 or PFKFB4 or PFKFB2 or PFKFB1 or PFKFB3
   Evidence: PMID 11245921, 12379646, 15170386, 15581487, 16316985, 2837207 Closed in the default model.

6. MAR04383, EC 5.3.1.8
   fructose-6-phosphate ⇌ mannose-6-phosphate  (cytosol)
   Genes: MPI
   Evidence: PMID 10571009, 12231825, 15033941, 2085314, 7702210, 8381960

7. MAR04385, EC 5.4.2.8
   mannose-6-phosphate → mannose-1-phosphate  (cytosol)
   Genes: POLR3H or PMM1 or PMM2
   Evidence: PMID 10593562, 12889654, 15361947

8. MAR04386, EC 2.7.7.22, 2.7.7.13
   GDP + H+ + mannose-1-phosphate → GDP-mannose + Pi  (cytosol)
   Genes: GMPPA or RNF123 or GMPPB or AMIGO3
   Evidence: PMID 13876695

9. MAR04399, EC 4.2.1.47
   GDP-mannose → GDP-4-dehydro-6-deoxy-D-mannose + H2O  (cytosol)
   Genes: GMDS
   Evidence: PMID 9893952

10. MAR04400, EC 1.1.1.271
   GDP-4-dehydro-6-deoxy-D-mannose + H+ + NADH → GDP-L-fucose + NAD+  (cytosol)
   Genes: GFUS
   Evidence: PMID 10410995, 2428310, 9603974

11. MAR04401, EC 2.7.7.30
   GDP-L-fucose + PPi ⇌ GTP + H+ + L-fucose-1-phosphate  (cytosol)
   Genes: TNNI3K or FPGT or FPGT-TNNI3K
   Evidence: PMID 5646162, 6251080

12. MAR04402, EC 2.7.1.52
   6-deoxy-L-galactose + ATP ⇌ ADP + H+ + L-fucose-1-phosphate  (cytosol)
   Genes: FCSK
   Evidence: PMID 12056818, 12413479

13. MAR08768, EC 1.1.1.271
   GDP-4-dehydro-6-deoxy-D-mannose + H+ + NADPH → GDP-L-fucose + NADP+  (cytosol)
   Genes: GFUS

14. MAR04387, EC 2.7.7.13
   GTP + H+ + mannose-1-phosphate → GDP-mannose + PPi  (cytosol)
   Genes: GMPPA or GMPPB or AMIGO3
   Evidence: PMID 10025667, 8549746, 9451026 Closed in the default model.

15. MAR04316, EC 1.1.1.21
   D-glucitol + NADP+ ⇌ glucose + H+ + NADPH  (cytosol)
   Genes: AKR1B1 or AKR1B10

16. MAR04490, EC 2.7.1.1
   ATP + mannose → ADP + H+ + mannose-6-phosphate  (cytosol)
   Genes: HKDC1 or HK1 or HK2 or HK3
   Evidence: PMID 16906315, 7061426, 7150652, 8717435 Closed in the default model.

17. Aldehyde Reductase, EC 1.1.1.21
   D-glucitol + NAD+ → glucose + H+ + NADH  (cytosol)
   Evidence: PMID 9537432 Closed in the default model.

Subsystem: Fructose and mannose metabolism